LF82 (PaulineGHG/aucomana): N10-formyl-tetrahydrofolate biosynthesis
Organism: an organism or community that the file does not name
8 reactions and 12 genes.

reaction | equation | compartment | EC | gene rule | PMID
5-Formyltetrahydrofolate cyclo-ligase (ADP-forming) | a (6S)-5-formyltetrahydrofolate + ATP => a 5,10-methenyltetrahydrofolate + ADP + phosphate | cytosol | - | LF82_3168 | -
5,10-Methenyltetrahydrofolate 5-hydrolase(decyclizing) | a 5,10-methenyltetrahydrofolate + H2O <=> an N10-formyltetrahydrofolate + H+ | cytosol | - | LF82_0724 | -
5,10-methylenetetrahydrofolate:NADP+ oxidoreductase | a 5,10-methylenetetrahydrofolate + NADP+ <=> a 5,10-methenyltetrahydrofolate + NADPH | cytosol | - | LF82_0724 | -
Methionine synthase | L-homocysteine + a 5-methyltetrahydrofolate => L-methionine + a tetrahydrofolate | cytosol | - | (LF82_1323) or (LF82_1330) | -
glycine cleavage system H protein | glycine + a tetrahydrofolate + NAD+ <=> a 5,10-methylenetetrahydrofolate + ammonium + CO2 + NADH | cytosol | - | (LF82_0819) or (LF82_0822) or (LF82_0820) | -
Serine hydroxymethyltransferase | L-serine + a tetrahydrofolate <=> a 5,10-methylenetetrahydrofolate + glycine + H2O | cytosol | - | LF82_0891 | -
Thymidylate synthase | a 5,10-methylenetetrahydrofolate + dUMP => dTMP + a 7,8-dihydrofolate | cytosol | - | (LF82_2267) or (LF82_3396) | -
Uncharacterized oxidoreductase ydgB | a 7,8-dihydrofolate + NADPH + H+ => NADP+ + a tetrahydrofolate | cytosol | - | (LF82_0721) or (LF82_0727) | -